Lactobacillus rhamnosus strain 214_LRHA (Tjmoutinho/Lactobacillus): Geraniol degradation
Organism: Lacticaseibacillus rhamnosus
3 reactions and 1 gene.
The model file names no subsystems; reactions are grouped by the subsystem or pathway that their identifiers have in BiGG, VMH, KEGG or MetaCyc, so a group may be only a fragment of its pathway.

- H2O + NAD + Geranial <-> NADH + 2 H+ + Geranic acid in the cytosol. rxn07875 (EC 1.2.1.-, 1.2.1.86), encoded by 47715__SBML_DOTfSBML_DOT__peg_._1487.
- H2O + NAD + (R)-(+)-Citronellal <-> NADH + 2 H+ + Citronellate in the cytosol. rxn07876 (EC 1.2.1.-), encoded by 47715__SBML_DOTfSBML_DOT__peg_._1487.
- H2O + NAD + (S)-(-)-Citronellal <-> NADH + 2 H+ + Citronellate in the cytosol. rxn07885 (EC 1.2.1.-), encoded by 47715__SBML_DOTfSBML_DOT__peg_._1487.